filtered-Reactions.tbl (DriesClose/Validation-PaRMMoSaHN): L-cysteine biosynthesis I
Organism: an organism or community that the file does not name
5 reactions and 4 genes.

- H2S + O-Acetyl-L-serine -> Acetate + L-Cysteine in the cytosol. O3-acetyl-L-serine:hydrogen-sulfide 2-amino-2-carboxyethyltransferase (EC 2.5.1.47), encoded by OCPOBL_12690 or OCPOBL_17440.
- O-Acetyl-L-serine + H2S2O3 <-> H+ + Acetate + S-sulfocysteine in the cytosol. O3-Acetyl-L-serine acetate-lyase (adding hydrogen sulfide) (EC 2.5.1.47), encoded by OCPOBL_12690 or OCPOBL_17440.
- O-Acetyl-L-serine + Selenide <-> H+ + Acetate + L-Selenocysteine in the cytosol. cysteine synthase (Selenide) (EC 2.5.1.47), encoded by OCPOBL_12690 or OCPOBL_17440.
- O-Acetyl-L-serine + Selenide -> H+ + Acetate + Selenocysteine in the cytosol. O3-Acetyl-L-serine acetate-lyase (adding hydrogen sulfide) (EC 2.5.1.47), encoded by OCPOBL_12690 or OCPOBL_17440.
- O-Acetyl-L-serine + H2S2O3 + trdrd -> H+ + Acetate + L-Cysteine + Sulfite + trdox in the cytosol. O3-acetyl-L-serine:thiosulfate 2-amino-2-carboxyethyltransferase (reducing, L-cysteine-forming) (EC 2.5.1.49), encoded by OCPOBL_12685 or OCPOBL_12690 or OCPOBL_17440 or OCPOBL_19715.